A KEGG organism pathway
Organism: Staphylococcus aureus subsp. aureus JKD6008 (MRSA/VISA) (Prokaryotes > Bacteria > Bacilli > Staphylococcus)
The steps and any description are KEGG's general ones. This genome's genes are matched to them by orthology.

[Reactions]
- Chloroacetaldehyde => Chloroacetic acid. Chloroacetaldehyde + NAD+ + H2O <=> Chloroacetic acid + NADH + H+ (R05286, EC 1.2.1.3). Catalysed by aldehyde dehydrogenase (NAD+): SAA6008_00145, aldA (SAA6008_02160).
- trans-3-Chloro-2-propene-1-ol => trans-3-Chloroallyl aldehyde. trans-3-Chloro-2-propene-1-ol + NAD+ <=> trans-3-Chloroallyl aldehyde + NADH + H+ (R05233, EC 1.1.1.1). Catalysed by acetaldehyde dehydrogenase / alcohol dehydrogenase: adhE (SAA6008_00126); alcohol dehydrogenase, propanol-preferring: SAA6008_00623.
- trans-3-Chloroallyl aldehyde => trans-3-Chloroacrylic acid. trans-3-Chloroallyl aldehyde + H2O <=> trans-3-Chloroacrylic acid + 2 H+ (R05237, EC 1.2.1.3). Catalysed by aldehyde dehydrogenase (NAD+): SAA6008_00145, aldA.
- cis-3-Chloro-2-propene-1-ol => cis-3-Chloroallyl aldehyde. cis-3-Chloro-2-propene-1-ol + NAD+ <=> cis-3-Chloroallyl aldehyde + NADH + H+ (R05234, EC 1.1.1.1). Catalysed by acetaldehyde dehydrogenase / alcohol dehydrogenase: adhE; alcohol dehydrogenase, propanol-preferring: SAA6008_00623.
- cis-3-Chloroallyl aldehyde => cis-3-Chloroacrylic acid. cis-3-Chloroallyl aldehyde + H2O <=> cis-3-Chloroacrylic acid + 2 H+ (R05238, EC 1.2.1.3). Catalysed by aldehyde dehydrogenase (NAD+): SAA6008_00145, aldA.

The pathway described above: Chloroalkane and chloroalkene degradation - Staphylococcus aureus subsp. aureus JKD6008 (MRSA/VISA)
KEGG pathway suk00625
Class: Metabolism > Xenobiotics biodegradation and metabolism
